One subsystem of 912594.4 (emmamglass/ProbioticsAndWomensHealth), a genome-scale metabolic model of Mycolicibacterium iranicum: 6 reactions and 22 genes.
The model file names no subsystems; reactions are grouped by the subsystem or pathway that their identifiers have in BiGG, VMH, KEGG or MetaCyc, so a group may be only a fragment of its pathway.
The model names genes by KEGG entries, such as tra:Trad_0582. These are probably homologs, not this organism's own genes.

1. Dienelactone Hydrolase, EC 3.1.1.45
   2-Chloro-5-methyl-cis-dienelactone + H2O <=> 2-Chloro-5-methylmaleylacetate + H+  (cytosol)
   Genes: tra:Trad_0582 or mphl:MPHLCCUG_00751 or euz:DVS28_a3168 or calt:Cal6303_1875 or mvq:MYVA_3039 or mcb:Mycch_2080 or kal:KALB_5842 or tpx:Turpa_0281 or dpg:DESPIGER_0862 or srub:C2R22_03425 or htq:FRZ44_19600

2. Dienelactone Hydrolase, EC 3.1.1.45
   3-Chloro-2-methylmaleylacetate + H+ => 3-Chloro-2-methyldienelactone + H2O  (cytosol)
   Genes: tra:Trad_0582 or mphl:MPHLCCUG_00751 or euz:DVS28_a3168 or calt:Cal6303_1875 or mvq:MYVA_3039 or mcb:Mycch_2080 or kal:KALB_5842 or tpx:Turpa_0281 or dpg:DESPIGER_0862 or srub:C2R22_03425 or htq:FRZ44_19600

3. R05599, EC 4.2.1.-
   E-Phenylitaconyl-CoA + H2O <=> (Hydroxymethylphenyl)succinyl-CoA  (cytosol)
   Genes: amyy:YIM_21815 or smic:SmB9_10450 or fal:FRAAL3397

4. rxn03867, EC 2.3.1.-, 2.3.1.M17
   Benzoylsuccinyl-CoA + CoA <=> Succinyl-CoA + Benzoyl-CoA  (cytosol)
   Genes: dov:DSCO28_65760

5. rxn03868, EC 2.8.3.15
   Benzylsuccinate + Succinyl-CoA <=> Benzylsuccinyl-CoA + Succinate  (cytosol)
   Genes: amq:AMETH_4629 or dgi:Desgi_0646 or axy:AXYL_00933 or amq:AMETH_4630 or mdu:MDUV_29070 or bfz:BAU07_03775

6. Aromatic Alcohol:Nad+ Oxidoreductase, EC 1.1.1.90
   Phenylcarbinol + NAD <=> Benzaldehyde + NADH + H+  (cytosol)
   Genes: msp:Mspyr1_01060

Subsystem: Toluene degradation